AGORA2 Escherichia coli KTE51: Aminosugar metabolism
Organism: Escherichia coli KTE51
20 reactions and 35 genes.

1. Hexosaminidase (AHEXASE3), EC 3.2.1.52
   N,N-diacetylchitobiose + H2O <=> 2 N-acetyl-D-glucosamine  (cytosol)
   Genes: WP_000529320.1

2. UDPglucosamine 4-epimerase (G4E)
   UDP-glucosamine <=> UDP-galactosamine  (cytosol)
   Genes: WP_001554809.1 or A1SA_RS10605

3. Hexokinase (D-Glucosamine:ATP) (HEX10), EC 2.7.1.1, 2.7.1.8
   ATP + D-Glucosamine => ADP + D-Glucosamine 6-phosphate + H+  (cytosol)
   Genes: WP_001208118.1 or A1SA_RS02270

4. Glucosamine-6-Phosphate Deaminase (G6PDA), EC 3.5.99.6
   D-Glucosamine 6-phosphate + H2O => D-Fructose 6-phosphate + Ammonium  (cytosol)
   Genes: WP_001237083.1 or A1SA_RS10960 or WP_000766900.1

5. Glutamine-Fructose-6-Phosphate Transaminase (GF6PTA), EC 2.6.1.16
   D-Fructose 6-phosphate + L-glutamine => D-Glucosamine 6-phosphate + L-glutamate  (cytosol)
   Genes: 1182658.3.4877.peg

6. Phosphoacetylglucosamine Mutase (ACGAMPM), EC 5.4.2.3
   N-acetyl-D-glucosamine 6-phosphate(2-) <=> N-Acetyl-D-glucosamine 1-phosphate  (cytosol)
   Genes: WP_000816471.1 or WP_000090611.1 or A1SA_RS14250

7. UDP-N-Acetylglucosamine Diphosphorylase (UAGDP), EC 2.7.7.23
   N-Acetyl-D-glucosamine 1-phosphate + H+ + UTP => Diphosphate + UDP-N-acetyl-alpha-D-glucosamine(2-)  (cytosol)
   Genes: 1182658.3.4878_5_4.peg

8. UDP-N-acetylglucosamine 2-epimerase (UAG2E), EC 5.1.3.14
   UDP-N-acetyl-alpha-D-glucosamine(2-) <=> UDP-N-acetyl-D-mannosamine  (cytosol)
   Genes: WP_001340422.1 or A1SA_RS21645 or WP_000723250.1 or A1SA_RS17495

9. UDP-N-acetyl-D-mannosamine oxidoreductase (UACMAMO), EC 1.1.1.336
   H2O + 2 NAD+ + UDP-N-acetyl-D-mannosamine => 3 H+ + 2 NADH + UDP-N-acetyl-D-mannosaminouronate  (cytosol)
   Genes: A1SA_RS17490 or WP_000006621.1

10. UDP-N-acetyl-D-glucosamine 2-epimerase (Hydrolysis) (UAG2EMA), EC 3.2.1.183, 5.1.3.14, 5.1.3.7
   H2O + UDP-N-acetyl-alpha-D-glucosamine(2-) <=> N-acetyl-D-mannosamine + H+ + UDP  (cytosol)
   Genes: WP_000723250.1 or A1SA_RS21645 or A1SA_RS17495 or WP_001340422.1

11. N-acetylneuraminate synthase (ACNAMS), EC 2.5.1.56, 4.1.3.19
   N-acetyl-D-mannosamine + H2O + Phosphoenolpyruvate => N-acetylneuraminate + phosphate  (cytosol)
   Genes: A1SA_RS21635 or WP_000066002.1

12. N-Acetylneuraminate lyase (ACNML), EC 4.1.3.3
   N-acetylneuraminate => N-acetyl-D-mannosamine + Pyruvate  (cytosol)
   Genes: (A1SA_RS20260 or WP_000224714.1) or (WP_000224714.1 or A1SA_RS20260)

13. N-Acetyl-D-Mannosamine Kinase (AMANK), EC 2.7.1.60
   N-acetyl-D-mannosamine + ATP => N-acetyl-D-mannosamine 6-phosphate(2-) + ADP + H+  (cytosol)
   Genes: A1SA_RS20275 or WP_000209011.1

14. N-acetylmannosamine 6-phosphate epimerase (AMANAPEr), EC 5.1.3.9
   N-acetyl-D-mannosamine 6-phosphate(2-) <=> N-acetyl-D-glucosamine 6-phosphate(2-)  (cytosol)
   Genes: A1SA_RS20270

15. N-Acetylglucosamine-6-Phosphate Deacetylase (AGDC), EC 3.5.1.25
   N-acetyl-D-glucosamine 6-phosphate(2-) + H2O => Acetate + D-Glucosamine 6-phosphate  (cytosol)
   Genes: WP_001326623.1 or A1SA_RS10965 or WP_000271153.1

16. N-Acetyl-D-mannosamine 6-phosphate hydrolase (AMAPH)
   N-acetyl-D-mannosamine + phosphate <=> N-acetyl-D-mannosamine 6-phosphate(2-) + H2O  (cytosol)
   Genes: WP_001336489.1

17. CMP Sialic Acid Synthase (CMPSAS), EC 2.7.7.43
   N-acetylneuraminate + CTP => CMP-N-acetyl-beta-neuraminate(2-) + Diphosphate  (cytosol)
   Genes: A1SA_RS21640

18. UDP-N-Acetylglucosamine 4-Epimerase (UAG4E), EC 5.1.3.7
   UDP-N-acetyl-alpha-D-glucosamine(2-) <=> UDP-N-acetyl-D-galactosamine(2-)  (cytosol)
   Genes: A1SA_RS10605 or (A1SA_RS10605 or WP_001554809.1)

19. UDP-N-acetylglucosamine acyltransferase (UAGAAT), EC 2.3.1.129
   (R)-3-Hydroxytetradecanoyl-[acyl-carrier protein] + UDP-N-acetyl-alpha-D-glucosamine(2-) <=> acyl carrier protein + UDP-3-O-(3-hydroxytetradecanoyl)-N-acetylglucosamine  (cytosol)
   Genes: A1SA_RS13280 or WP_000565966.1

20. UDP-N-acetylglucosamine 1-carboxyvinyltransferase (EC 2.5.1.7) (UAGCVT_r)
   Phosphoenolpyruvate + UDP-N-acetyl-alpha-D-glucosamine(2-) <=> phosphate + UDP-N-acetyl-3-O-(1-carboxyvinyl)-D-glucosamine  (cytosol)
   Genes: WP_000357259.1 or A1SA_RS20445